AGORA2 Helicobacter pylori Hp P 26: CoA synthesis
Organism: Helicobacter pylori Hp P 26
11 reactions and 10 genes.
Reactions are grouped by the subsystem they have in other AGORA2 strains.

1. acyl-carrier protein synthase (ACPS1), EC 2.7.8.7
   apoprotein + CoA → acyl carrier protein + H+ + adenosine 3,5-bismonophosphate(4-)  (cytoplasm)
   Genes: AYS55_RS06865

2. 3-methyl-2-oxobutanoate hydroxymethyltransferase (MOHMT), EC 2.1.2.11
   3-methyl-2-oxobutanoate + H2O + 5,10-Methylenetetrahydrofolate → 2-Dehydropantoate + 5,6,7,8-Tetrahydrofolate  (cytoplasm)
   Genes: 992085.3.483.peg

3. 2 dehydropantoate 2 reductase (DPRr), EC 1.1.1.169
   2-Dehydropantoate + H+ + NADPH ⇌ NADP+ + (R)-Pantoate  (cytoplasm)
   Genes: WP_001207560.1 or AYS55_RS02035

4. pantothenate synthase (PANTS), EC 6.3.2.1
   beta-alanine + ATP + (R)-Pantoate → AMP + H+ + (R)-Pantothenate + Diphosphate  (cytoplasm)
   Genes: 992085.3.85.peg

5. Pantothenate Kinase (PNTK), EC 2.7.1.33
   ATP + (R)-Pantothenate → D-4-Phosphopantothenate + ADP + H+  (cytoplasm)
   Genes: 992085.3.1515_9.peg

6. Phosphopantothenate-Cysteine Ligase (PPNCL3), EC 6.3.2.-, 6.3.2.5
   D-4-Phosphopantothenate + ATP + L-cysteine → N-((R)-4-Phosphopantothenoyl)-L-cysteine + AMP + H+ + Diphosphate  (cytoplasm)
   Genes: AYS55_RS07035

7. Phosphopantothenoylcysteine Decarboxylase (PPCDC), EC 4.1.1.36
   N-((R)-4-Phosphopantothenoyl)-L-cysteine + H+ → CO2 + Pantetheine 4-phosphate  (cytoplasm)
   Genes: 992085.3.1496.peg

8. Phosphopantetheine Adenylyltransferase (Ec 2.7.7.3) (PTPAT)
   ATP + H+ + Pantetheine 4-phosphate → Dephospho-CoA + Diphosphate  (cytoplasm)
   Genes: 992085.3.1104_15.peg

9. Dephospho Coenzyme A Kinase (DPCOAK), EC 2.7.1.24
   ATP + Dephospho-CoA → ADP + CoA + H+  (cytoplasm)
   Genes: 992085.3.1486_12.peg

10. ATP:Pantothenate 4-Phosphotransferase (r0578), EC 2.7.1.33
   ATP + pantetheine ⇌ ADP + H+ + Pantetheine 4-phosphate  (cytoplasm)
   Genes: 992085.3.1515_9.peg

11. (R)-4-Phosphopantothenate:L-Cysteine Ligase Ec:6.3.2.5 (r0671)
   D-4-Phosphopantothenate + CTP + L-cysteine → N-((R)-4-Phosphopantothenoyl)-L-cysteine + CMP + H+ + Diphosphate  (cytoplasm)
   Genes: 992085.3.1496.peg

Genes: AYS55_RS06865, 992085.3.1486_12.peg, WP_001207560.1, AYS55_RS02035, 992085.3.483.peg, 992085.3.85.peg, 992085.3.1515_9.peg, 992085.3.1496.peg, AYS55_RS07035, 992085.3.1104_15.peg